# ADP-L-glycero-beta-D-manno-heptose Biosynthesis (SMP0486480)

Organism: Streptococcus pneumoniae P1031
Category: Metabolite Pathway / Metabolic
Propagated by homology from SMP0002107

## Summary
ADP-L-glycero-β-D-manno-heptose is a precursor for the inner core lipopolysaccharide (LPS), which is the outer membrane of Gram-negative bacteria. LPS is consisted of lipid A, a core oligosaccharide, and an O-specific polysaccharide (O antigen). This biosynthesis pathway starts with catalyzation of D-sedoheptulose 7-phosphate that produced from pentose phosphate pathway to form D-glycero-D-manno-heptose 7-phosphate by lysophospholipid acyltransferase. D-glycero-D-manno-heptose 7-phosphate later undergoes catalyze to form D-glycero-β-D-manno-heptose 1,7-bisphosphate by fused heptose 7-phosphate kinase (also known as heptose 1-phosphate adenyltransferase) that powered by ATP. D-glycero-β-D-manno-heptose 1,7-bisphosphate will go through hydrolysis by D,D-heptose 1,7-bisphosphate phosphatase to form D-glycero-β-D-manno-heptose 1-phosphate and a phosphate. D-glycero-β-D-manno-heptose 1-phosphate will form ADP-D-Glycero-D-manno-heptose and diphosphate, and eventually ADP-D-Glycero-D-manno-heptose will be biotransformed to ADP-L-glycero-β-D-manno-heptose as the end product of this pathway by ADP-L-glycero-D-mannoheptose-6-epimerase.